Glycosphingolipid metabolism in Homo sapiens
Subsystem of blankName (QuantitativeBiology/ai-hackathon-humangem), a genome-scale metabolic model of Homo sapiens. It holds 25 reactions and 75 genes.

1. D-Glucosyl-N-acylsphingosine glucohydrolase (MAR00787), EC 3.2.1.45
   glucosylceramide pool + H2O -> ceramide pool + glucose  (lysosome)
   Genes: GBA1 or SAPCD1
   Rhea 13269; KEGG R01498; MetaNetX MNXR124672

2. 3beta-Hydroxyandrost-5-en-17-one 3-sulfate sulfohydrolase (MAR00794), EC 3.1.6.2
   dehydroepiandrosterone sulfate + H2O -> dehydroepiandrosterone + H+ + sulfate  (cytosol)
   Genes: STS
   Rhea 19873; KEGG R03404; MetaNetX MNXR104605

3. Sphingomyelin cholinephosphohydrolase (MAR00797), EC 3.1.4.12
   H2O + SM pool -> ceramide pool + H+ + phosphocholine  (lysosome)
   Genes: SMPD3 or SMPD2 or SMPD4 or SMPD1 or ENPP7
   Rhea 19253; KEGG R02541; MetaNetX MNXR124675

4. MAR00808, EC 3.2.1.52
   globoside + H2O -> globotriaosylceramide + N-acetylgalactosamine  (lysosome)
   Genes: HEXB or HEXD or HEXA
   KEGG R05963; MetaNetX MNXR124158

5. MAR00804, EC 3.2.1.52
   globotriaosylceramide + H2O -> galactose + LacCer pool  (lysosome)
   Genes: HEXB or HEXD or HEXA
   Rhea 21112; KEGG R05961; MetaNetX MNXR108717, MNXR124159

6. MAR00832, EC 3.2.1.23
   GM1 + H2O -> galactose + GM2  (lysosome)
   Genes: LCT and GLB1L and GLB1 and TMPPE
   KEGG R06010; MetaNetX MNXR124157

7. MAR00835
   GM2 + GM2A -> GM2A-GM2  (lysosome)
   Genes: GM2A

8. MAR00836, EC 3.2.1.52
   GM2A-GM2 + H2O -> GM2A + GM3 + N-acetylgalactosamine  (lysosome)
   Genes: HEXB or HEXD or HEXA

9. MAR00826, EC 3.2.1.18
   GM3 + H2O -> LacCer pool + N-acetylneuraminate  (lysosome)
   Genes: NEU2 or NEU3 or NEU4 or NEU1
   Rhea 47901, 47900; KEGG R05999; MetaNetX MNXR124673

10. Acylneuraminyl hydrolase (MAR00834), EC 3.2.1.18
   H2O + GM4 -> D-galactosyl-N-acylsphingosine + H+ + N-acetylneuraminate  (lysosome)
   Genes: NEU2 or TICRR or NEU3 or NEU4 or NEU1
   KEGG R04018; MetaNetX MNXR108595

11. 3'-Phosphoadenylylsulfate:galactosylceramide 3'-sulfotransferase (MAR00792), EC 2.8.2.11
   D-galactosyl-N-acylsphingosine + PAPS -> H+ + PAP + sulfatide  (lysosome)
   Genes: GAL3ST1
   Rhea 20613; KEGG R04017; MetaNetX MNXR108594

12. Sulfatide sulfohydrolase (MAR00790), EC 3.1.6.8
   H2O + sulfatide -> D-galactosyl-N-acylsphingosine + H+ + sulfate  (lysosome)
   Genes: ARSD or ARSA or ARSL
   Rhea 21300; KEGG R04856; MetaNetX MNXR109169

13. MAR00793, EC 3.2.1.46
   D-galactosyl-N-acylsphingosine + H2O -> ceramide pool + glucose  (lysosome)
   Genes: GALC
   MetaNetX MNXR124677

14. MAR00914, EC 3.2.1.46
   H2O + psychosine -> galactose + sphingosine  (lysosome)
   Genes: GALC
   Evidence: PMID 8281145
   MetaNetX MNXR103720

15. 3'-Phosphoadenylylsulfate:galactosylsphingosine sulfotransferase (MAR00915), EC 2.8.2.11
   PAPS + psychosine <-> H+ + PAP + psychosine sulfate  (cytosol)
   Genes: GAL3ST1
   Evidence: PMID 1330860, 1330860, 1330860, 1330860
   Rhea 14137; KEGG R03700; MetaNetX MNXR103721

16. UDP-alpha-D-galactose:N-acylsphingosine D-galactosyltransferase (MAR00919), EC 2.4.1.45
   ceramide pool + UDP-galactose -> D-galactosyl-N-acylsphingosine + H+ + UDP  (cytosol)
   Genes: UGT8
   Evidence: PMID 9125199, 423891, 423891, 423891, 9125199, 9125199
   Rhea 13093; KEGG R01500; MetaNetX MNXR103717

17. MAR00924, EC 2.4.1.-
   D-galactosyl-N-acylsphingosine + UDP-galactose -> digalactosylceramide + H+ + UDP  (cytosol)
   Genes: GLT8D1 or B4GALT7 or PIGV or PIGB or POMGNT1 or B4GALT1 or UGGT2 or GALNT7 or B4GALT2 or A4GNT or B4GALT6 or PIGZ or GLT8D2 or B4GALT4 or GCNT7 or STT3A or UGGT1 or B4GALNT3 or PIGM or OGT or GBGT1 or B3GNT7 or B4GALT5 or B4GALT3 or B3GALT2 or B3GALNT2 or STT3B or B4GALNT2 or MGAT5B or B3GNT2 or B3GALT1 or FUT9 or POFUT3 or QTGAL or B3GNT4 or B3GNT5 or B3GNT8 or B3GNT3 or FUT7 or B4GALNT4 or B3GALT5 or B3GLCT or FUT4 or POFUT4 or B3GNT6 or GLT6D1 or B3GNT9 or ALG1L2
   Evidence: PMID 7930586, 7930586, 7930586
   Rhea 60060; KEGG R04016; MetaNetX MNXR96196

18. UDP-alpha-D-galactose:N-acylsphingosine D-galactosyltransferase (MAR00920), EC 2.4.1.45
   ceramide pool + UDP-galactose -> D-galactosyl-N-acylsphingosine + H+ + UDP  (Golgi apparatus)
   Genes: UGT8
   Evidence: PMID 9125199, 423891, 423891, 423891, 9125199, 9125199
   Rhea 13093; KEGG R01500; MetaNetX MNXR103717

19. MAR00925, EC 2.4.1.-
   D-galactosyl-N-acylsphingosine + UDP-galactose -> digalactosylceramide + H+ + UDP  (Golgi apparatus)
   Genes: GLT8D1 or B4GALT7 or PIGV or PIGB or POMGNT1 or B4GALT1 or UGGT2 or GALNT7 or B4GALT2 or A4GNT or B4GALT6 or PIGZ or GLT8D2 or B4GALT4 or GCNT7 or STT3A or UGGT1 or B4GALNT3 or PIGM or OGT or GBGT1 or B3GNT7 or B4GALT5 or B4GALT3 or B3GALT2 or B3GALNT2 or STT3B or B4GALNT2 or MGAT5B or B3GNT2 or B3GALT1 or FUT9 or POFUT3 or QTGAL or B3GNT4 or B3GNT5 or B3GNT8 or B3GNT3 or FUT7 or B4GALNT4 or B3GALT5 or B3GLCT or FUT4 or POFUT4 or B3GNT6 or GLT6D1 or B3GNT9 or ALG1L2
   Evidence: PMID 7930586, 7930586, 7930586
   Rhea 60060; KEGG R04016; MetaNetX MNXR96195

20. UDP-alpha-D-galactose:N-acylsphingosine D-galactosyltransferase (MAR00921), EC 2.4.1.45
   ceramide pool + UDP-galactose -> D-galactosyl-N-acylsphingosine + H+ + UDP  (endoplasmic reticulum)
   Genes: UGT8
   Evidence: PMID 9125199, 423891, 423891, 423891, 9125199, 9125199
   Rhea 13093; KEGG R01500; MetaNetX MNXR103717

21. UDP-alpha-D-galactose:beta-D-glucosyl-(1<->1)-ceramide 4-beta-D-galactosyltransferase (MAR00926), EC 2.4.1.-
   glucosylceramide pool + UDP-galactose -> H+ + LacCer pool + UDP  (cytosol)
   Genes: GLT8D1 or B4GALT7 or PIGV or PIGB or POMGNT1 or B4GALT1 or UGGT2 or GALNT7 or B4GALT2 or A4GNT or B4GALT6 or PIGZ or GLT8D2 or B4GALT4 or GCNT7 or STT3A or UGGT1 or B4GALNT3 or PIGM or OGT or GBGT1 or B3GNT7 or B4GALT5 or B4GALT3 or B3GALT2 or B3GALNT2 or STT3B or B4GALNT2 or MGAT5B or B3GNT2 or B3GALT1 or FUT9 or POFUT3 or QTGAL or B3GNT4 or B3GNT5 or B3GNT8 or B3GNT3 or FUT7 or B4GALNT4 or B3GALT5 or B3GLCT or FUT4 or POFUT4 or B3GNT6 or GLT6D1 or B3GNT9 or ALG1L2
   Evidence: PMID 11172001, 11172001, 11172001
   Rhea 31495; KEGG R03354; MetaNetX MNXR103718

22. N-Acylsphingosine Galactosyltransferase (MAR03248), EC 2.4.1.47
   UDP-galactose + ceramide pool -> H+ + UDP + D-galactosyl-N-acylsphingosine  (extracellular)
   Evidence: PMID 423891, 9125199
   MetaNetX MNXR103717

23. N-Acylsphingosine Galactosyltransferase (MAR03249), EC 2.4.1.47
   UDP-galactose + ceramide pool -> H+ + UDP + D-galactosyl-N-acylsphingosine  (nucleus)
   Evidence: PMID 423891, 9125199
   MetaNetX MNXR103717

24. Galactosylceramide Sulfotransferase (MAR03251), EC 2.8.2.11
   PAPS + psychosine -> H+ + PAP + psychosine sulfate  (Golgi apparatus)
   Genes: GAL3ST1
   Evidence: PMID 1330860
   MetaNetX MNXR103721

25. Galactosylceramide Sulfotransferase (MAR03253), EC 2.8.2.11
   PAPS + Galactosyl Glucosyl Ceramide -> PAP + lactosylceramide sulfate  (Golgi apparatus)
   Genes: GAL3ST1
   Evidence: PMID 1330860
   MetaNetX MNXR103722